# ABC transporters - Corynebacterium diphtheriae PW8
KEGG pathway cdw02010
Organism: Corynebacterium diphtheriae PW8 (Prokaryotes > Bacteria > Actinomycetota > Corynebacterium)
The steps and any description are KEGG's general ones. This genome's genes are matched to them by orthology.
Class: Environmental Information Processing > Membrane transport

Interactions and regulation (reference wiring, genes placed by orthology):
  Lipopolysaccharide is linked to the complex of CDPW8_0135 [wzt] + rfbA (relation type not given).
  Hemine is linked to the complex of hrtA + hrtB (relation type not given).
  Fe3+ is linked to the complex of CDPW8_0296 [afuC] + CDPW8_0297 [afuB] + CDPW8_0298 [afuA] (relation type not given).
  Molybdate is linked to the complex of molB + molA (relation type not given).
  Maltose/Maltodextrin is linked to CDPW8_0538 [msmX] (relation type not given).
  Betaine/Choline/L-Proline is linked to CDPW8_0119 [opuC] (relation type not given).
  Galactose oligosaccharide/Cyclomaltodextrin/Maltodextrin is linked to the complex of CDPW8_0538 [msmX] + CDPW8_0535 [ganQ] + CDPW8_0534 [ganP] + CDPW8_0533 [cycB] (relation type not given).
  Melibiose/Raffinose/Isomaltotriose is linked to CDPW8_0538 [msmX] (relation type not given).
  Mannitol/D-Sorbitol is linked to CDPW8_0538 [msmX] (relation type not given).
  D-Methionine is linked to the complex of metN + metI + metQ1/metQ2 (relation type not given).
  Sucrose/Maltose/alpha,alpha-Trehalose is linked to CDPW8_0538 [msmX] (relation type not given).
  Oligopeptide is linked to the complex of dppD + CDPW8_0924 [oppC] + CDPW8_0923 [oppB] + CDPW8_0922 [oppA] (relation type not given).
  Cellobiose is linked to CDPW8_0538 [msmX] (relation type not given).
  alpha-1,5-L-Arabinobiose/alpha-1,5-L-Arabinotriose/alpha-1,5-L-Arabinotetraose is linked to CDPW8_0538 [msmX] (relation type not given).
  Chitobiose is linked to CDPW8_0538 [msmX] (relation type not given).
  Coelichelin/Fe-enterobactin is linked to the complex of frgD/irp1A/iusD + frgA/irp1B + frgC/irp1D/iusE + frgB/irp1C/iusC (relation type not given).
  D-Glucose/D-Mannose is linked to CDPW8_0538 [msmX] (relation type not given).
  Zinc cation/Manganese/Fe2+ is linked to the complex of iutB + iutD + iutC + iutA/iutE (relation type not given).
  Biotin is linked to the complex of bioN + bioM + bioY (relation type not given).
  Biotin is linked to the complex of CDPW8_0920 [ecfT]/CDPW8_2173 [ecfT]/CDPW8_2322 [ecfT] + bioY (relation type not given).

Genes:
  molA (CDPW8_0496): putative molybdate transport system solute-binding protein [K02020]
  molB (CDPW8_0483): molybdate transport system permease protein [K02017, K02018; EC 7.3.2.5]
  CDPW8_0298: ABC transporter substrate-binding protein [K02012]
  CDPW8_0297: ABC transporter permease protein [K02011]
  CDPW8_0296: ABC transporter ATP-binding protein [K02010; EC 7.2.2.7]
  CDPW8_0119: putative secreted protein [K05845]
  CDPW8_0538: putative sugar ABC transport syste ATP-binding protein [K10112; EC 7.5.2.-]
  CDPW8_0533: putative sugar-binding secreted protein [K15770]
  CDPW8_0534: putative sugar ABC transport system membrane protein [K15771]
  CDPW8_0535: putative sugar ABC transport system membrane protein [K15772]
  metQ1 (CDPW8_0609): D-methionine-binding lipoprotein [K02073]
  metQ2 (CDPW8_0610): D-methionine-binding lipoprotein [K02073]
  metI (CDPW8_0607): D-methionine transport system permease protein [K02072]
  metN (CDPW8_0608): methionine import ATP-binding protein [K02071]
  CDPW8_0922: putative peptide transport system secreted protein [K15580]
  CDPW8_0923: putative peptide transport system membrane protein [K15581]
  CDPW8_0924: putative peptide transport system membrane protein [K15582]
  dppD (CDPW8_0925): putative peptide ABC transport system ATP-binding protein [K10823, K15583]
  frgD (CDPW8_1035): iron-siderophore uptake system exported solute-binding component [K25286]
  irp1A (CDPW8_2100): ABC-type Fe3+-hydroxamate transport system, periplasmic component [K25286]
  iusD (CDPW8_2195): ABC-type iron uptake system periplasmic component [K25286]
  frgA (CDPW8_1034): iron-siderophore uptake system transmembrane component [K23186]
  irp1B (CDPW8_2099): ABC-type Fe3+-siderophore transport system, permease component [K23186]
  frgB (CDPW8_1033): iron-siderophore uptake system transmembrane component [K23187]
  irp1C (CDPW8_2098): ABC-type Fe3+-siderophore transport system, permease component [K23187]
  iusC (CDPW8_2196): ABC-type iron uptake system permease protein [K23187]
  frgC (CDPW8_1032): iron-siderophore uptake system ATP-binding component [K23188; EC 7.2.2.17, 7.2.2.-]
  irp1D (CDPW8_2097): ABC-type Fe3+-siderophore transport system, ATP-binding protein [K23188; EC 7.2.2.17, 7.2.2.-]
  iusE (CDPW8_2194): ABC-type iron uptake system ATP-binding protein [K23188; EC 7.2.2.17, 7.2.2.-]
  iutA (CDPW8_0130): ABC-type iron uptake system periplasmic component [K11707]
  iutE (CDPW8_0134): ABC-type iron uptake system substrate-binding protein [K11707]
  iutC (CDPW8_0132): ABC-type iron uptake system membrane protein [K11708]
  iutD (CDPW8_0133): ABC-type iron uptake system membrane protein [K11709]
  iutB (CDPW8_0131): ABC-type iron uptake system ATP-binding protein [K11710; EC 7.2.2.5]
  bioY (CDPW8_1443): BioY family protein [K03523]
  bioN (CDPW8_1445): methionine ABC transport system permease protein [K16783]
  bioM (CDPW8_1444): methionine ABC transport system ATP-binding protein [K16784; EC 7.6.2.-]
  CDPW8_0920: ABC transporter permease protein [K16785]
  CDPW8_2173: cobalt transport protein [K16785]
  CDPW8_2322: putative integral membrane transport protein [K16785]
  rfbA (CDPW8_0136): O-antigen export system permease protein rfbA [K09690]
  CDPW8_0135: ABC transporter ATP-binding protein [K09691; EC 7.5.2.14]
  hrtB (CDPW8_2306): ABC transporter system involved in hemin toxicity inner membrane protein [K09813]
  hrtA (CDPW8_2305): ABC transporter system involved in hemin toxicity ATP-binding protein [K09814; EC 7.6.2.-]
  ftsX (CDPW8_0755): cell division protein FtsX [K09811]
  ftsE (CDPW8_0754): cell division ATP-binding protein [K09812]
  cdtP (CDPW8_2120): ABC transport protein ATP-binding/permease protein [K14698; EC 7.-.-.-]
  CDPW8_2175: lipid A export ATP-binding/permease protein msbA [K14698; EC 7.-.-.-]
  cdtQ (CDPW8_2119): ABC transport protein ATP-binding/permease protein [K14699; EC 7.-.-.-]
  CDPW8_2176: ATP-binding cassette subfamily C [K14699; EC 7.-.-.-]
  CDPW8_1872: ABC transporter ATP-binding protein [K16012]
  CDPW8_1871: ABC transporter ATP-binding protein [K16013]
